Cardiolipin Biosynthesis CL(22:5(4Z,7Z,10Z,13Z,16Z)/18:4(6Z,9Z,12Z,15Z)/16:0/20:2(11Z,14Z)) (SMP0708309)

Organism: Rattus norvegicus
Category: Metabolite Pathway / Metabolic

Summary:
Cardiolipin (CL) is an important component of the inner mitochondrial membrane where it constitutes about 20% of the total lipid composition. It is essential for the optimal function of numerous enzymes that are involved in mitochondrial energy metabolism (Wikipedia). Cardiolipin biosynthesis occurs mainly in the mitochondria, but there also exists an alternative synthesis route for CDP-diacylglycerol that takes place in the endoplasmic reticulum. This second route may supplement this pathway. All membrane-localized enzymes are coloured dark green in the image. First, dihydroxyacetone phosphate (or glycerone phosphate) from glycolysis is used by the cytosolic enzyme glycerol-3-phosphate dehydrogenase [NAD(+)] to synthesize sn-glycerol 3-phosphate. Second, the mitochondrial outer membrane enzyme glycerol-3-phosphate acyltransferase esterifies an acyl-group to the sn-1 position of sn-glycerol 3-phosphate to form 1-acyl-sn-glycerol 3-phosphate (lysophosphatidic acid or LPA). Third, the enzyme 1-acyl-sn-glycerol-3-phosphate acyltransferase converts LPA into phosphatidic acid (PA or 1,2-diacyl-sn-glycerol 3-phosphate) by esterifying an acyl-group to the sn-2 position of the glycerol backbone. PA is then transferred to the inner mitochondrial membrane to continue cardiolipin synthesis. Fourth, magnesium-dependent phosphatidate cytidylyltransferase catalyzes the conversion of PA into CDP-diacylglycerol. Fifth, CDP-diacylglycerol--glycerol-3-phosphate 3-phosphatidyltransferase synthesizes phosphatidylglycerophosphate (PGP). Sixth, phosphatidylglycerophosphatase and protein-tyrosine phosphatase dephosphorylates PGP to form phosphatidylglycerol (PG). Last, cardiolipin synthase catalyzes the synthesis of cardiolipin by transferring a phosphatidyl group from a second CDP-diacylglycerol to PG. It requires a divalent metal cation cofactor.

References:
PMID 15057822, PMID 22673903, PMID 15489334, PMID 15632090